Exchange and demand reactions in an organism or community that the file does not name
Subsystem of B_wexlerae (DriesClose/Validation-PaRMMoSaHN), a genome-scale metabolic model of an organism or community that the file does not name. It holds 174 reactions.

Boundary reactions, extracellular space, leaves the system: TRHL; H2O; Taurocholate; Taurine; Cholate; Glycochenodeoxycholate; Glycine; Chenodiol; Taurochenodeoxycholate; Glycocholate; Phosphate; L-Glutamate; D-Glucose; Heme; Mn2+; Zn2+; L-Lysine; L-Aspartate; Sulfate; L-Arginine; L-Glutamine; Ornithine; Urea; Choline; D-Ribose; L-Leucine; Galactose; Putrescine; L-Histidine; L-Proline; Co2+; Xylose; L-Valine; L-Threonine; Maltose; Nitrate; L-Arabinose; Ni2+; Spermidine; H2S2O3; Thiamin; L-Isoleucine; BET; Vitamin B12; fe3; H+; Cytidine; XAN; Guanosine; L-Malate; Na+; Citrate; L-Alanine; L-Methionine; BIOT; L-Cysteine; L-Tyrosine; Inosine; Adenosine; NH3; Pyruvate; Acetate; L-Asparagine; Ca2+; Cd2+; CELB; Cu2+; Fe2+; Formate; D-Fructose; Fumarate; GLUM; GLCN; K+; LACT; Amylotriose; D-Mannose; Melibiose; D-Mannitol; Molybdate; Nitrite; Propionate; Puromycin; L-Rhamnose; Salicin; Succinate; Sucrose; L-Tryptophan; Xanthosine; Butyrate; L-Fucose; L-Ascorbate; Cl-; Cyanate; Deoxyguanosine; Decanoate; ddca; Myristic acid; tetradecenoate; Palmitate; hexadecenoate; ocdca; octadecenoate; Hexanoate; octanoate; D-Galactonate; Hg2+; kdo2-lipid a; Maltotetraose; Mg; Pb; D-Arabinose; Maltoheptaose; L-Serine; Maltodextrin; Benzoate; Itaconate; mql7; Menaquinone 7; methymenaquinol 7; methylmenaquinone 7; GABA; Stachyose; Oxalate; (2,1-beta-D-fructan); Deoxycholate; beta-Lactose; Lacto-N-biose; Folate; Maltotridecaose-e0; Maltooctaose-e0; Maltohexaose-e0; Maltoundecaose-e0; starch (n=27, 3xalpha1-6, 23xalpha1-4)-e0; starch (n=19, 3xalpha1-6, 15xalpha1-4)-e0; 3alpha,12alpha-Dihydroxy-7-oxo-5beta-cholanate; (5beta,7alpha,12alpha)-7,12-dihydroxy-3-oxocholan-24-oate; (3beta,5beta,7alpha,12alpha)-3,7,12-trihydroxycholan-24-oate; (3alpha,5beta)-3-hydroxy-7-oxocholan-24-oate; 6-deoxy-6-sulfo-D-glucopyranose; (S)-2,3-Dihydroxypropane-1-sulfonate-e0; Cellotetraose; Cellulose-e0; Xylan-b-1-4-e0; CO2; O2; 5-Methylthio-D-ribose; (R)-1,2-Propanediol; 1,2-Propanediol; Acetaldehyde.

Boundary reactions, extracellular space, leaves the system: HCN; DMSO; Methyl sulfide; Ethanol; Formaldehyde; D-Glyceraldehyde; H2O2; H2S; H2; indol; Nitrous oxide; NO; Propanal; (CH3)3NO; MTTL; Methane; CO; Methanol; N2; hn; n-Butanol; Acetone; 1,3-Propanediol.

Boundary reactions, cytosol, leaves the system: p-Cresol.